One subsystem of Azotobacter vinelandii CA6 (jmcamza/biotech-strains-gems), a genome-scale metabolic model of Azotobacter vinelandii CA6: 39 reactions and 25 genes.
The model file names no subsystems; reactions are grouped by the subsystem or pathway that their identifiers have in BiGG, VMH, KEGG or MetaCyc, so a group may be only a fragment of its pathway.

1. Acetoacetate transport via proton symport
   Acetoacetate [extracellular space] + H+ [extracellular space] <-> Acetoacetate [cytosol] + H+ [cytosol]
   Genes: ACZ5DL_RS07820 [WP_085930855_1]

2. Acetaldehyde reversible transport
   Acetaldehyde [extracellular space] <-> Acetaldehyde [cytosol]
   Genes: none (spontaneous)

3. L alanine reversible transport via proton symport
   L-Alanine [extracellular space] + H+ [extracellular space] <-> L-Alanine [cytosol] + H+ [cytosol]
   Genes: ACZ5DL_RS10165 [WP_012701442_1]

4. Alanine-Sodium symporter
   L-Alanine [extracellular space] + Sodium [extracellular space] -> L-Alanine [cytosol] + Sodium [cytosol]
   Genes: ACZ5DL_RS10165 [WP_012701442_1]

5. Aspartate transport via proton symport (2 H)
   L-Aspartate [extracellular space] + 2 H+ [extracellular space] -> L-Aspartate [cytosol] + 2 H+ [cytosol]
   Genes: ACZ5DL_RS08055 [WP_012701864_1]

6. Butyrate transport via proton symport, reversible
   Butyrate (n-C4:0) [extracellular space] + H+ [extracellular space] <-> Butyrate (n-C4:0) [cytosol] + H+ [cytosol]
   Genes: ACZ5DL_RS07820 [WP_085930855_1]

7. Benzoate transport (diffusion)
   Benzoate [extracellular space] <-> Benzoate [cytosol]
   Genes: none (spontaneous)

8. Lysine/Cadaverine antiporter
   1,5-Diaminopentane [cytosol] + H+ [extracellular space] + L-Lysine [extracellular space] -> H+ [cytosol] + L-Lysine [cytosol] + 1,5-Diaminopentane [extracellular space]

9. CO2 transporter via diffusion
   CO2 [extracellular space] <-> CO2 [cytosol]
   Genes: none (spontaneous)

10. Deoxyadenosine transport in via proton symport
   Deoxyadenosine [extracellular space] + H+ [extracellular space] -> Deoxyadenosine [cytosol] + H+ [cytosol]
   Genes: ACZ5DL_RS15455 [WP_012700367_1]

11. Deoxycytidine transport in via proton symport
   Deoxycytidine [extracellular space] + H+ [extracellular space] -> Deoxycytidine [cytosol] + H+ [cytosol]
   Genes: ACZ5DL_RS15455 [WP_012700367_1]

12. D lactate transport via proton symport
   H+ [extracellular space] + D-Lactate [extracellular space] <-> H+ [cytosol] + D-Lactate [cytosol]
   Genes: ACZ5DL_RS03275 [WP_012702815_1]

13. Deoxyuridine transport in via proton symport
   Deoxyuridine [extracellular space] + H+ [extracellular space] -> Deoxyuridine [cytosol] + H+ [cytosol]
   Genes: ACZ5DL_RS15455 [WP_012700367_1]

14. Formate transport via diffusion
   Formate [extracellular space] <-> Formate [cytosol]
   Genes: ACZ5DL_RS24215 [WP_012703550_1]

15. L-fucose transport via proton symport
   L-Fucose [extracellular space] + H+ [extracellular space] <-> L-Fucose [cytosol] + H+ [cytosol]
   Genes: fucP [WP_012699048_1]

16. Fumarate transport via proton symport (2 H)
   Fumarate [extracellular space] + 2 H+ [extracellular space] -> Fumarate [cytosol] + 2 H+ [cytosol]
   Genes: ACZ5DL_RS08055 [WP_012701864_1]

17. D-glucose transport in via proton symport
   D-Glucose [extracellular space] + H+ [extracellular space] -> D-Glucose [cytosol] + H+ [cytosol]
   Genes: ACZ5DL_RS21630 [WP_012699101_1]

18. Glyceraldehyde facilitated diffusion
   D-Glyceraldehyde [extracellular space] <-> D-Glyceraldehyde [cytosol]
   Genes: ACZ5DL_RS02135 [WP_012703049_1]

19. Glycolate transport via proton symport, reversible
   Glycolate [extracellular space] + H+ [extracellular space] <-> Glycolate [cytosol] + H+ [cytosol]
   Genes: ACZ5DL_RS03275 [WP_012702815_1]

20. Glycerol transport via channel
   Glycerol [cytosol] <-> Glycerol [extracellular space]
   Genes: ACZ5DL_RS02135 [WP_012703049_1]

21. Glycine reversible transport via proton symport
   Glycine [extracellular space] + H+ [extracellular space] <-> Glycine [cytosol] + H+ [cytosol]
   Genes: ACZ5DL_RS10165 [WP_012701442_1]

22. H2O transport via diffusion
   H2O [extracellular space] <-> H2O [cytosol]
   Genes: aqpZ [WP_012699387_1] (can also be spontaneous)

23. H2St
   Hydrogen sulfide [extracellular space] <-> Hydrogen sulfide [cytosol]
   Genes: none (spontaneous)

24. Potassium reversible transport  via proton symport
   H+ [extracellular space] + Potassium [extracellular space] -> H+ [cytosol] + Potassium [cytosol]
   Genes: ACZ5DL_RS16390 [WP_012700186_1]

25. Lactose transport via proton symport
   H+ [extracellular space] + Lactose [extracellular space] <-> H+ [cytosol] + Lactose [cytosol]
   Genes: ACZ5DL_RS24090 [WP_012703574_1]

26. L lactate reversible transport via proton symport
   H+ [extracellular space] + L-Lactate [extracellular space] <-> H+ [cytosol] + L-Lactate [cytosol]
   Genes: ACZ5DL_RS03275 [WP_012702815_1]

27. Malate transport via proton symport (2 H)
   2 H+ [extracellular space] + L-Malate [extracellular space] -> 2 H+ [cytosol] + L-Malate [cytosol]
   Genes: ACZ5DL_RS08055 [WP_012701864_1]

28. Sodium proton antiporter  HNA is 11
   Sodium [cytosol] + H+ [extracellular space] -> H+ [cytosol] + Sodium [extracellular space]
   Genes: WP_012700571.1 or ACZ5DL_RS14470 [WP_012700572_1] or ACZ5DL_RS14465 [WP_012700573_1] or ACZ5DL_RS14460 [WP_012700574_1] or ACZ5DL_RS14455 [WP_012700575_1] or ACZ5DL_RS14450 [WP_012700576_1] or ACZ5DL_RS05285 [WP_012702418_1] or ACZ5DL_RS02430 [WP_012702991_1] or nhaA [WP_012703603_1]

29. Ammonia reversible transport
   Ammonium [extracellular space] <-> Ammonium [cytosol]
   Genes: none (spontaneous)

30. NO transport (diffusion)
   Nitric oxide [extracellular space] <-> Nitric oxide [cytosol]

31. O2 transport  diffusion
   O2 [extracellular space] <-> O2 [cytosol]
   Genes: none (spontaneous)

32. Phosphate reversible transport via symport
   H+ [extracellular space] + Phosphate [extracellular space] <-> H+ [cytosol] + Phosphate [cytosol]
   Genes: ACZ5DL_RS18700 [WP_012699714_1]

33. Spermidine transport out via proton antiport
   Spermidine [cytosol] + H+ [extracellular space] -> H+ [cytosol] + Spermidine [extracellular space]
   Genes: ACZ5DL_RS20530 [WP_012699329_1]

34. Urea transport via facilitate diffusion
   Urea [extracellular space] <-> Urea [cytosol]
   Genes: ACZ5DL_RS02135 [WP_012703049_1]

35. Uridine transport in via proton symport
   H+ [extracellular space] + Uridine [extracellular space] -> H+ [cytosol] + Uridine [cytosol]
   Genes: ACZ5DL_RS15455 [WP_012700367_1]

36. Xanthosine transport in via proton symport
   H+ [extracellular space] + Xanthosine [extracellular space] <-> H+ [cytosol] + Xanthosine [cytosol]

37. Citrate transport via succinate antiport
   Succinate [cytosol] + Citrate [extracellular space] -> Citrate [cytosol] + Succinate [extracellular space]
   Genes: WP_085930874.1

38. Succinate transport via proton symport (2 H)
   2 H+ [extracellular space] + Succinate [extracellular space] -> 2 H+ [cytosol] + Succinate [cytosol]
   Genes: ACZ5DL_RS08055 [WP_012701864_1]

39. Succinate transport via proton symport
   H+ [extracellular space] + Succinate [extracellular space] <-> H+ [cytosol] + Succinate [cytosol]
   Genes: ACZ5DL_RS19225 [WP_012699608_1]

Genes: ACZ5DL_RS07820, ACZ5DL_RS10165, ACZ5DL_RS08055, WP_085930874.1, ACZ5DL_RS15455, ACZ5DL_RS03275, ACZ5DL_RS24215, fucP, ACZ5DL_RS21630, ACZ5DL_RS02135, aqpZ, ACZ5DL_RS16390, ACZ5DL_RS24090, WP_012700571.1, ACZ5DL_RS14470, ACZ5DL_RS14465, ACZ5DL_RS14460, ACZ5DL_RS14455, ACZ5DL_RS14450, ACZ5DL_RS05285, ACZ5DL_RS02430, nhaA, ACZ5DL_RS18700, ACZ5DL_RS20530, ACZ5DL_RS19225

Subsystem: Transport, extracellular